KBase model GCF_000184435.1: Propanoate metabolism
Organism: Mycolicibacterium gilvum Spyr1
9 reactions and 10 genes.
The model file names no subsystems; reactions are grouped by the subsystem or pathway that their identifiers have in BiGG, VMH, KEGG or MetaCyc, so a group may be only a fragment of its pathway.

1. 2-Methyl-3-oxopropanoate:NAD+ oxidoreductase (CoA-propanoylating) (rxn00671_c0), EC 1.2.1.27
   NAD + CoA + 3-Oxo-2-methylpropanoate <-> NADH + CO2 + Propionyl-CoA  (cytosol)
   Genes: MSPYR1_RS01940 or MSPYR1_RS21760
   KEGG R00922

2. propanoyl-CoA:phosphate propanoyltransferase (rxn00670_c0), EC 2.3.1.-, 2.3.1.222, 2.3.1.8
   Phosphate + Propionyl-CoA <-> CoA + Propionyl phosphate  (cytosol)
   Genes: MSPYR1_RS02790
   KEGG R00921

3. ATP:propanoate phosphotransferase (rxn00985_c0), EC 2.7.2.1, 2.7.2.15
   ATP + Propionate <-> ADP + Propionyl phosphate  (cytosol)
   Genes: MSPYR1_RS02795
   KEGG R01353

4. Propanoate:CoA ligase (ADP-forming) (rxn00669_c0), EC 6.2.1.13
   ATP + CoA + Propionate <-> ADP + Phosphate + Propionyl-CoA  (cytosol)
   Genes: MSPYR1_RS23535 and MSPYR1_RS21035 and MSPYR1_RS21625 and MSPYR1_RS06665
   KEGG R00920

5. Propane-1,2-diol hydro-lyase (rxn01709_c0), EC 4.2.1.28
   1,2-Propanediol -> H2O + Propanal  (cytosol)
   Genes: MSPYR1_RS24245
   KEGG R02376

6. ATP:propanoate adenylyltransferase (rxn00986_c0), EC 6.2.1.1, 6.2.1.17
   PPi + Propionyladenylate -> ATP + Propionate  (cytosol)
   Genes: MSPYR1_RS23535 and MSPYR1_RS21035 and MSPYR1_RS21625 and MSPYR1_RS06665
   KEGG R01354

7. Propionyladenylate:CoA propionyltransferase (rxn00675_c0), EC 6.2.1.1, 6.2.1.17
   CoA + Propionyladenylate -> AMP + H+ + Propionyl-CoA  (cytosol)
   Genes: MSPYR1_RS23535 and MSPYR1_RS21035 and MSPYR1_RS21625 and MSPYR1_RS06665
   KEGG R00926

8. (2S,3R)-3-Hydroxybutane-1,2,3-tricarboxylate hydro-lyase (rxn03061_c0), EC 4.2.1.99
   Methylisocitrate <-> H2O + cis-2-Methylaconitate  (cytosol)
   Genes: MSPYR1_RS14820
   KEGG R04425

9. propanoyl-CoA:formate C-propanoyltransferase (rxn04794_c0), EC 2.3.1.-, 2.3.1.54
   CoA + 2-Oxobutyrate -> Formate + Propionyl-CoA  (cytosol)
   KEGG R06987

Genes: MSPYR1_RS01940, MSPYR1_RS21760, MSPYR1_RS24245, MSPYR1_RS02790, MSPYR1_RS23535, MSPYR1_RS21035, MSPYR1_RS21625, MSPYR1_RS06665, MSPYR1_RS02795, MSPYR1_RS14820